# Metabolic pathways - Chlamydia pecorum PV3056/3 (part 2 of 3)
KEGG pathway cpeo01100
Organism: Chlamydia pecorum PV3056/3 (Prokaryotes > Bacteria > Chlamydiota > Chlamydia)
Projected from a reference pathway through KEGG orthologs, so not all of it need apply to this organism.

[Riboflavin biosynthesis, plants and bacteria, GTP => riboflavin/FMN/FAD (module M00125, partly present)]
2) 2,5-Diamino-6-(5-phospho-D-ribosylamino)pyrimidin-4(3H)-one <=> 5-Amino-6-(5'-phosphoribosylamino)uracil. 2,5-Diamino-6-(5-phospho-D-ribosylamino)pyrimidin-4(3H)-one + H2O <=> 5-Amino-6-(5'-phosphoribosylamino)uracil + Ammonia (R03459, EC 3.5.4.26). Catalysed by diaminohydroxyphosphoribosylaminopyrimidine deaminase / 5-amino-6-(5-phosphoribosylamino)uracil reductase: ribD (CPE1_0854).
3) 5-Amino-6-(5'-phosphoribosylamino)uracil <=> 5-Amino-6-(5'-phospho-D-ribitylamino)uracil. 5-Amino-6-(5'-phospho-D-ribitylamino)uracil + NADP+ <=> 5-Amino-6-(5'-phosphoribosylamino)uracil + NADPH + H+ (R03458, EC 1.1.1.193). Catalysed by diaminohydroxyphosphoribosylaminopyrimidine deaminase / 5-amino-6-(5-phosphoribosylamino)uracil reductase: ribD.
4) 5-Amino-6-(5'-phospho-D-ribitylamino)uracil <=> 5-Amino-6-(1-D-ribitylamino)uracil. Reaction R07280. No gene is listed for this step.
5) New starting compound: D-Ribulose 5-phosphate <=> L-3,4-Dihydroxybutan-2-one 4-phosphate. D-Ribulose 5-phosphate <=> L-3,4-Dihydroxybutan-2-one 4-phosphate + Formate (R07281, EC 4.1.99.12). Catalysed by 3,4-dihydroxy 2-butanone 4-phosphate synthase / GTP cyclohydrolase II: ribA_ribB.
6) 5-Amino-6-(1-D-ribitylamino)uracil + L-3,4-Dihydroxybutan-2-one 4-phosphate <=> 6,7-Dimethyl-8-(D-ribityl)lumazine. 5-Amino-6-(1-D-ribitylamino)uracil + L-3,4-Dihydroxybutan-2-one 4-phosphate <=> 6,7-Dimethyl-8-(D-ribityl)lumazine + 2 H2O + Orthophosphate (R04457, EC 2.5.1.78). Catalysed by 6,7-dimethyl-8-ribityllumazine synthase: ribH (CPE1_0852).
7) 6,7-Dimethyl-8-(D-ribityl)lumazine <=> Riboflavin. 2 6,7-Dimethyl-8-(D-ribityl)lumazine <=> Riboflavin + 5-Amino-6-(1-D-ribitylamino)uracil (R00066, EC 2.5.1.9). Catalysed by riboflavin synthase: ribE (CPE1_0218).
8) Riboflavin <=> FMN. ATP + Riboflavin <=> ADP + FMN (R00549, EC 2.7.1.26). Catalysed by riboflavin kinase / FMN adenylyltransferase: ribF (CPE1_0447).
9) FMN <=> FAD. ATP + FMN <=> Diphosphate + FAD (R00161, EC 2.7.7.2). Catalysed by riboflavin kinase / FMN adenylyltransferase: ribF.

[KDO2-lipid A biosynthesis, Raetz pathway, LpxL-LpxM type (module M00060, partly present)]
1) UDP-N-acetyl-alpha-D-glucosamine <=> UDP-3-O-(3-hydroxytetradecanoyl)-N-acetylglucosamine. (3R)-3-Hydroxytetradecanoyl-[acyl-carrier protein] + UDP-N-acetyl-alpha-D-glucosamine <=> Acyl-carrier protein + UDP-3-O-(3-hydroxytetradecanoyl)-N-acetylglucosamine (R04567, EC 2.3.1.129). Catalysed by UDP-N-acetylglucosamine acyltransferase: lpxA (CPE1_0093).
2) UDP-3-O-(3-hydroxytetradecanoyl)-N-acetylglucosamine <=> UDP-3-O-(3-hydroxytetradecanoyl)-D-glucosamine. UDP-3-O-(3-hydroxytetradecanoyl)-N-acetylglucosamine + H2O <=> UDP-3-O-(3-hydroxytetradecanoyl)-D-glucosamine + Acetate (R04587, EC 3.5.1.108). Catalysed by UDP-3-O-[3-hydroxymyristoyl] N-acetylglucosamine deacetylase: lpxC (CPE1_0091).
3) UDP-3-O-(3-hydroxytetradecanoyl)-D-glucosamine <=> UDP-2,3-bis(3-hydroxytetradecanoyl)glucosamine. UDP-3-O-(3-hydroxytetradecanoyl)-D-glucosamine + (3R)-3-Hydroxytetradecanoyl-[acyl-carrier protein] <=> UDP-2,3-bis(3-hydroxytetradecanoyl)glucosamine + Acyl-carrier protein (R04550, EC 2.3.1.191). Catalysed by UDP-3-O-[3-hydroxymyristoyl] glucosamine N-acyltransferase: lpxD (CPE1_0465).
4) UDP-2,3-bis(3-hydroxytetradecanoyl)glucosamine <=> Lipid X. Reaction R04549. No gene is listed for this step.
5) UDP-2,3-bis(3-hydroxytetradecanoyl)glucosamine + Lipid X <=> Lipid A disaccharide. UDP-2,3-bis(3-hydroxytetradecanoyl)glucosamine + Lipid X <=> UDP + Lipid A disaccharide (R04606, EC 2.4.1.182). Catalysed by lipid-A-disaccharide synthase: lpxB (CPE1_0763).
6) Lipid A disaccharide <=> 2,3,2'3'-Tetrakis(3-hydroxytetradecanoyl)-D-glucosaminyl-1,6-beta-D-glucosamine 1,4'-bisphosphate. ATP + Lipid A disaccharide <=> ADP + 2,3,2'3'-Tetrakis(3-hydroxytetradecanoyl)-D-glucosaminyl-1,6-beta-D-glucosamine 1,4'-bisphosphate (R04657, EC 2.7.1.130). Catalysed by tetraacyldisaccharide 4'-kinase: lpxK (CPE1_0221).
7) 2,3,2'3'-Tetrakis(3-hydroxytetradecanoyl)-D-glucosaminyl-1,6-beta-D-glucosamine 1,4'-bisphosphate <=> 3-Deoxy-D-manno-octulosonyl-lipid IV(A). 2,3,2'3'-Tetrakis(3-hydroxytetradecanoyl)-D-glucosaminyl-1,6-beta-D-glucosamine 1,4'-bisphosphate + CMP-3-deoxy-D-manno-octulosonate <=> 3-Deoxy-D-manno-octulosonyl-lipid IV(A) + CMP (R04658, EC 2.4.99.12). Catalysed by 3-deoxy-D-manno-octulosonic-acid transferase: gseA (CPE1_0588).
8) 3-Deoxy-D-manno-octulosonyl-lipid IV(A) <=> KDO2-lipid IVA. 3-Deoxy-D-manno-octulosonyl-lipid IV(A) + CMP-3-deoxy-D-manno-octulosonate <=> KDO2-lipid IVA + CMP (R05074, EC 2.4.99.13). Catalysed by 3-deoxy-D-manno-octulosonic-acid transferase: gseA.
9) KDO2-lipid IVA <=> Lauroyl-KDO2-lipid IV(A). Dodecanoyl-[acyl-carrier protein] + KDO2-lipid IVA <=> Lauroyl-KDO2-lipid IV(A) + Acyl-carrier protein (R05146, EC 2.3.1.241). Catalysed by Kdo2-lipid IVA lauroyltransferase/acyltransferase: CPE1_0639.
10) Lauroyl-KDO2-lipid IV(A) <=> KDO2-lipid A. Reaction R05075. No gene is listed for this step.

[Gluconeogenesis, oxaloacetate => fructose-6P (module M00003, partly present)]
1) Oxaloacetate <=> Phosphoenolpyruvate. GTP + Oxaloacetate <=> GDP + Phosphoenolpyruvate + CO2 (R00431, EC 4.1.1.32). Catalysed by phosphoenolpyruvate carboxykinase (GTP): pckA (CPE1_0874). Alternatively: ITP + Oxaloacetate <=> IDP + Phosphoenolpyruvate + CO2 (R00726, EC 4.1.1.32). Catalysed by phosphoenolpyruvate carboxykinase (GTP): pckA.
2) Phosphoenolpyruvate <=> 2-Phospho-D-glycerate. Reaction R00658 (eno), as in step 5 of module M00002.
3) 2-Phospho-D-glycerate <=> 3-Phospho-D-glycerate. Reaction R01518 (pgmA), as in step 4 of module M00002.
4) 3-Phospho-D-glycerate <=> 3-Phospho-D-glyceroyl phosphate. Reaction R01512 (pgk), as in step 3 of module M00002.
5) 3-Phospho-D-glyceroyl phosphate <=> D-Glyceraldehyde 3-phosphate. Reaction R01061 (gapA), as in step 2 of module M00002.
6) D-Glyceraldehyde 3-phosphate <=> Glycerone phosphate. Reaction R01015 (tpiA), as in step 1 of module M00002.
7) Glycerone phosphate + D-Glyceraldehyde 3-phosphate <=> D-Fructose 1,6-bisphosphate. Reaction R01068 (CPE1_0484), as in step 5 of module M00165.
8) D-Fructose 1,6-bisphosphate <=> D-Fructose 6-phosphate. Reaction R00762. No gene is listed for this step.

[C5 isoprenoid biosynthesis, non-mevalonate pathway (module M00096, partly present)]
1) D-Glyceraldehyde 3-phosphate + Pyruvate <=> 1-Deoxy-D-xylulose 5-phosphate. Pyruvate + D-Glyceraldehyde 3-phosphate <=> 1-Deoxy-D-xylulose 5-phosphate + CO2 (R05636, EC 2.2.1.7). Catalysed by 1-deoxy-D-xylulose-5-phosphate synthase: dxs (CPE1_0304).
2) 1-Deoxy-D-xylulose 5-phosphate <=> 2-C-Methyl-D-erythritol 4-phosphate. 2-C-Methyl-D-erythritol 4-phosphate + NADP+ <=> 1-Deoxy-D-xylulose 5-phosphate + NADPH + H+ (R05688, EC 1.1.1.267). Catalysed by 1-deoxy-D-xylulose-5-phosphate reductoisomerase: dxr (CPE1_0426).
3) 2-C-Methyl-D-erythritol 4-phosphate <=> 4-(Cytidine 5'-diphospho)-2-C-methyl-D-erythritol. 2-C-Methyl-D-erythritol 4-phosphate + CTP <=> 4-(Cytidine 5'-diphospho)-2-C-methyl-D-erythritol + Diphosphate (R05633, EC 2.7.7.60). Catalysed by 2-C-methyl-D-erythritol 4-phosphate cytidylyltransferase: ispD (CPE1_0168).
4) 4-(Cytidine 5'-diphospho)-2-C-methyl-D-erythritol <=> 2-Phospho-4-(cytidine 5'-diphospho)-2-C-methyl-D-erythritol. 4-(Cytidine 5'-diphospho)-2-C-methyl-D-erythritol + ATP <=> 2-Phospho-4-(cytidine 5'-diphospho)-2-C-methyl-D-erythritol + ADP (R05634, EC 2.7.1.148). Catalysed by 4-diphosphocytidyl-2-C-methyl-D-erythritol kinase: ispE (CPE1_0774).
5) 2-Phospho-4-(cytidine 5'-diphospho)-2-C-methyl-D-erythritol <=> 2-C-Methyl-D-erythritol 2,4-cyclodiphosphate. 2-Phospho-4-(cytidine 5'-diphospho)-2-C-methyl-D-erythritol <=> 2-C-Methyl-D-erythritol 2,4-cyclodiphosphate + CMP (R05637, EC 4.6.1.12). Catalysed by 2-C-methyl-D-erythritol 2,4-cyclodiphosphate synthase: ispF (CPE1_0201).
6) 2-C-Methyl-D-erythritol 2,4-cyclodiphosphate <=> 1-Hydroxy-2-methyl-2-butenyl 4-diphosphate. 2-C-Methyl-D-erythritol 2,4-cyclodiphosphate + 2 Reduced ferredoxin <=> 1-Hydroxy-2-methyl-2-butenyl 4-diphosphate + H2O + 2 Oxidized ferredoxin (R08689, EC 1.17.7.1). Catalysed by (E)-4-hydroxy-3-methylbut-2-enyl-diphosphate synthase: gcpE (CPE1_0407). Alternatively: 1-Hydroxy-2-methyl-2-butenyl 4-diphosphate + H2O + Oxidized flavodoxin <=> 2-C-Methyl-D-erythritol 2,4-cyclodiphosphate + Reduced flavodoxin (R10859, EC 1.17.7.3). Catalysed by (E)-4-hydroxy-3-methylbut-2-enyl-diphosphate synthase: gcpE.
7) 1-Hydroxy-2-methyl-2-butenyl 4-diphosphate <=> Isopentenyl diphosphate. 1-Hydroxy-2-methyl-2-butenyl 4-diphosphate + 2 Reduced ferredoxin + 2 H+ <=> Isopentenyl diphosphate + 2 Oxidized ferredoxin + H2O (R05884, EC 1.17.7.4). Catalysed by 4-hydroxy-3-methylbut-2-en-1-yl diphosphate reductase: ispH (CPE1_0713).
8) Isopentenyl diphosphate <=> Dimethylallyl diphosphate. Reaction R01123. No gene is listed for this step.

[Pimeloyl-ACP biosynthesis, BioC-BioH pathway, malonyl-ACP => pimeloyl-ACP (module M00572, partly present)]
1) Malonyl-[acyl-carrier protein] <=> Malonyl-[acp] methyl ester. Reaction R09543. No gene is listed for this step.
2) Malonyl-[acp] methyl ester <=> 3-Ketoglutaryl-[acp] methyl ester. Malonyl-[acp] methyl ester + Malonyl-[acyl-carrier protein] <=> 3-Ketoglutaryl-[acp] methyl ester + CO2 + Acyl-carrier protein (R10115, EC 2.3.1.179). Catalysed by 3-oxoacyl-[acyl-carrier-protein] synthase II: fabF.
3) 3-Ketoglutaryl-[acp] methyl ester <=> 3-Hydroxyglutaryl-[acp] methyl ester. 3-Ketoglutaryl-[acp] methyl ester + NADPH + H+ <=> 3-Hydroxyglutaryl-[acp] methyl ester + NADP+ (R10116, EC 1.1.1.100). Catalysed by 3-oxoacyl-[acyl-carrier protein] reductase: fabG, CPE1_0686.
4) 3-Hydroxyglutaryl-[acp] methyl ester <=> Enoylglutaryl-[acp] methyl ester. 3-Hydroxyglutaryl-[acp] methyl ester <=> Enoylglutaryl-[acp] methyl ester + H2O (R10117, EC 4.2.1.59). Catalysed by 3-hydroxyacyl-[acyl-carrier-protein] dehydratase: fabZ.
5) Enoylglutaryl-[acp] methyl ester <=> Glutaryl-[acp] methyl ester. Enoylglutaryl-[acp] methyl ester + NADPH + H+ <=> Glutaryl-[acp] methyl ester + NADP+ (R10118, EC 1.3.1.10). Catalysed by enoyl-[acyl-carrier protein] reductase I: CPE1_0378.
6) Glutaryl-[acp] methyl ester <=> 3-Ketopimeloyl-[acp] methyl ester. Glutaryl-[acp] methyl ester + Malonyl-[acyl-carrier protein] <=> 3-Ketopimeloyl-[acp] methyl ester + CO2 + Acyl-carrier protein (R10119, EC 2.3.1.179). Catalysed by 3-oxoacyl-[acyl-carrier-protein] synthase II: fabF.
7) 3-Ketopimeloyl-[acp] methyl ester <=> 3-Hydroxypimeloyl-[acp] methyl ester. 3-Ketopimeloyl-[acp] methyl ester + NADPH + H+ <=> 3-Hydroxypimeloyl-[acp] methyl ester + NADP+ (R10120, EC 1.1.1.100). Catalysed by 3-oxoacyl-[acyl-carrier protein] reductase: fabG, CPE1_0686.
8) 3-Hydroxypimeloyl-[acp] methyl ester <=> Enoylpimeloyl-[acp] methyl ester. 3-Hydroxypimeloyl-[acp] methyl ester <=> Enoylpimeloyl-[acp] methyl ester + H2O (R10121, EC 4.2.1.59). Catalysed by 3-hydroxyacyl-[acyl-carrier-protein] dehydratase: fabZ.
9) Enoylpimeloyl-[acp] methyl ester <=> Pimeloyl-[acyl-carrier protein] methyl ester. Enoylpimeloyl-[acp] methyl ester + NADPH + H+ <=> Pimeloyl-[acyl-carrier protein] methyl ester + NADP+ (R10122, EC 1.3.1.10). Catalysed by enoyl-[acyl-carrier protein] reductase I: CPE1_0378.
10) Pimeloyl-[acyl-carrier protein] methyl ester <=> Pimeloyl-[acyl-carrier protein]. Reaction R09725. No gene is listed for this step.

[Heme biosynthesis, bacteria, glutamyl-tRNA => coproporphyrin III => heme (module M00926, partly present)]
1) L-Glutamyl-tRNA(Glu) <=> (S)-4-Amino-5-oxopentanoate. Reaction R04109 (hemA), as in step 2 of module M00121.
2) (S)-4-Amino-5-oxopentanoate <=> 5-Aminolevulinate. Reaction R02272 (hemL), as in step 3 of module M00121.
3) 5-Aminolevulinate <=> Porphobilinogen. Reaction R00036 (hemB), as in step 4 of module M00121.
4) Porphobilinogen <=> Hydroxymethylbilane. Reaction R00084 (hemC), as in step 5 of module M00121.
5) Hydroxymethylbilane <=> Uroporphyrinogen III. Reaction R03165 (hemD), as in step 6 of module M00121.
6) Uroporphyrinogen III <=> Coproporphyrinogen III. Reaction R03197 (hemE), as in step 7 of module M00121.
7) Coproporphyrinogen III <=> Coproporphyrin III. Coproporphyrinogen III + 3 Oxygen <=> Coproporphyrin III + 3 Hydrogen peroxide (R04178, EC 1.3.3.15). Catalysed by protoporphyrinogen/coproporphyrinogen III oxidase: hemG.
8) Coproporphyrin III <=> Fe-coproporphyrin III. Fe-coproporphyrin III + 2 H+ <=> Coproporphyrin III + Fe2+ (R11329, EC 4.99.1.9). Catalysed by protoporphyrin/coproporphyrin ferrochelatase: hemH.
9) Fe-coproporphyrin III <=> Heme. Reaction R11522. No gene is listed for this step.

[Lysine biosynthesis, DAP aminotransferase pathway, aspartate => lysine (module M00527, partly present)]
1) L-Aspartate <=> 4-Phospho-L-aspartate. ATP + L-Aspartate <=> ADP + 4-Phospho-L-aspartate (R00480, EC 2.7.2.4). Catalysed by aspartate kinase: lysC (CPE1_0683).
2) 4-Phospho-L-aspartate <=> L-Aspartate 4-semialdehyde. L-Aspartate 4-semialdehyde + Orthophosphate + NADP+ <=> 4-Phospho-L-aspartate + NADPH + H+ (R02291, EC 1.2.1.11). Catalysed by aspartate-semialdehyde dehydrogenase: asd (CPE1_0684).
3) L-Aspartate 4-semialdehyde <=> (2S,4S)-4-Hydroxy-2,3,4,5-tetrahydrodipicolinate. L-Aspartate 4-semialdehyde + Pyruvate <=> (2S,4S)-4-Hydroxy-2,3,4,5-tetrahydrodipicolinate + H2O (R10147, EC 4.3.3.7). Catalysed by 4-hydroxy-tetrahydrodipicolinate synthase: dapA (CPE1_0682).
4) (2S,4S)-4-Hydroxy-2,3,4,5-tetrahydrodipicolinate <=> 2,3,4,5-Tetrahydrodipicolinate. 2,3,4,5-Tetrahydrodipicolinate + NAD+ + H2O <=> (2S,4S)-4-Hydroxy-2,3,4,5-tetrahydrodipicolinate + NADH + H+ (R04198, EC 1.17.1.8). Catalysed by 4-hydroxy-tetrahydrodipicolinate reductase: dapB (CPE1_0685). Alternatively: 2,3,4,5-Tetrahydrodipicolinate + NADP+ + H2O <=> (2S,4S)-4-Hydroxy-2,3,4,5-tetrahydrodipicolinate + NADPH + H+ (R04199, EC 1.17.1.8). Catalysed by 4-hydroxy-tetrahydrodipicolinate reductase: dapB.
5) 2,3,4,5-Tetrahydrodipicolinate <=> LL-2,6-Diaminoheptanedioate. LL-2,6-Diaminoheptanedioate + 2-Oxoglutarate <=> 2,3,4,5-Tetrahydrodipicolinate + L-Glutamate + H2O (R07613, EC 2.6.1.83). Catalysed by LL-diaminopimelate aminotransferase: CPE1_0254.
6) LL-2,6-Diaminoheptanedioate <=> meso-2,6-Diaminoheptanedioate (R02735, EC 5.1.1.7). Catalysed by diaminopimelate epimerase: dapF (CPE1_0231).
7) meso-2,6-Diaminoheptanedioate <=> L-Lysine. Reaction R00451. No gene is listed for this step.

[UDP-MurNAc biosynthesis, Fru-6P => UDP-MurNAc (module M00995, partly present)]
1) D-Fructose 6-phosphate <=> D-Glucosamine 6-phosphate. Reaction R00768 (glmS), as in step 1 of module M00909.
2) D-Glucosamine 6-phosphate <=> alpha-D-Glucosamine 1-phosphate. Reaction R02060 (glmM), as in step 2 of module M00909.
3) alpha-D-Glucosamine 1-phosphate <=> N-Acetyl-alpha-D-glucosamine 1-phosphate. Reaction R05332 (glmU), as in step 3 of module M00909.
4) N-Acetyl-alpha-D-glucosamine 1-phosphate <=> UDP-N-acetyl-alpha-D-glucosamine. Reaction R00416 (CPE1_0869), as in step 4 of module M00909.
5) UDP-N-acetyl-alpha-D-glucosamine <=> UDP-N-acetyl-3-(1-carboxyvinyl)-D-glucosamine. Phosphoenolpyruvate + UDP-N-acetyl-alpha-D-glucosamine <=> UDP-N-acetyl-3-(1-carboxyvinyl)-D-glucosamine + Orthophosphate (R00660, EC 2.5.1.7). Catalysed by UDP-N-acetylglucosamine 1-carboxyvinyltransferase: murA (CPE1_0176).
6) UDP-N-acetyl-3-(1-carboxyvinyl)-D-glucosamine <=> UDP-N-acetylmuramate. UDP-N-acetylmuramate + NAD+ <=> UDP-N-acetyl-3-(1-carboxyvinyl)-D-glucosamine + NADH + H+ (R03191, EC 1.3.1.98). Catalysed by UDP-N-acetylmuramate dehydrogenase: murB (CPE1_0744). Alternatively: UDP-N-acetylmuramate + NADP+ <=> UDP-N-acetyl-3-(1-carboxyvinyl)-D-glucosamine + NADPH + H+ (R03192, EC 1.3.1.98). Catalysed by UDP-N-acetylmuramate dehydrogenase: murB.

[Pyrimidine deoxyribonucleotide biosynthesis, UDP => dTTP (module M00938, partly present)]
1) UDP <=> dUDP. Reaction R02018 (nrdA, nrdB), as in step 7 of module M00053.
2) dUDP <=> dUTP. Reaction R02331 (ndk), as in step 8 of module M00053.
3) dUTP <=> dUMP. dUTP + H2O <=> dUMP + Diphosphate (R02100, EC 3.6.1.23). Catalysed by dUTP diphosphatase: dut (CPE1_0338).
4) dUMP <=> dTMP. Reaction R02101 or R06613. No gene is listed for this step.
5) dTMP <=> dTDP. ATP + dTMP <=> ADP + dTDP (R02094, EC 2.7.4.9). Catalysed by dTMP kinase: tmk (CPE1_0494).
6) dTDP <=> dTTP. ATP + dTDP <=> ADP + dTTP (R02093, EC 2.7.4.6). Catalysed by nucleoside-diphosphate kinase: ndk.

[Adenine ribonucleotide degradation, AMP => Urate (module M00958, partly present)]
1) AMP <=> IMP. Reaction R00181. No gene is listed for this step.
2) IMP <=> Inosine. IMP + H2O <=> Inosine + Orthophosphate (R01126, EC 3.1.3.5). Catalysed by 5'/3'-nucleotidase: surE (CPE1_0506).
3) From the substrate of step 1: AMP <=> Adenosine. AMP + H2O <=> Adenosine + Orthophosphate (R00183, EC 3.1.3.5). Catalysed by 5'/3'-nucleotidase: surE.
4) Adenosine <=> Inosine. Adenosine + H2O <=> Inosine + Ammonia (R01560, EC 3.5.4.4). Catalysed by purine-nucleoside/S-methyl-5'-thioadenosine phosphorylase / adenosine deaminase: CPE1_0406.
5) Inosine <=> Hypoxanthine. Inosine + Orthophosphate <=> Hypoxanthine + alpha-D-Ribose 1-phosphate (R01863, EC 2.4.2.1). Catalysed by purine-nucleoside/S-methyl-5'-thioadenosine phosphorylase / adenosine deaminase: CPE1_0406.
6) Hypoxanthine <=> Xanthine. Reaction R01768 or R01769. No gene is listed for this step.
7) Xanthine <=> Urate. Reaction R02103 or R02107. No gene is listed for this step.

[C10-C20 isoprenoid biosynthesis, bacteria (module M00364, partly present)]
1) Dimethylallyl diphosphate + Isopentenyl diphosphate <=> Geranyl diphosphate. Dimethylallyl diphosphate + Isopentenyl diphosphate <=> Diphosphate + Geranyl diphosphate (R01658, EC 2.5.1.1). Catalysed by geranylgeranyl diphosphate synthase, type II: ispA (CPE1_0965).
2) Geranyl diphosphate + Isopentenyl diphosphate <=> trans,trans-Farnesyl diphosphate. Geranyl diphosphate + Isopentenyl diphosphate <=> Diphosphate + trans,trans-Farnesyl diphosphate (R02003, EC 2.5.1.10). Catalysed by geranylgeranyl diphosphate synthase, type II: ispA.
3) trans,trans-Farnesyl diphosphate + Isopentenyl diphosphate <=> Geranylgeranyl diphosphate. trans,trans-Farnesyl diphosphate + Isopentenyl diphosphate <=> Diphosphate + Geranylgeranyl diphosphate (R02061, EC 2.5.1.29). Catalysed by geranylgeranyl diphosphate synthase, type II: ispA.

[CMP-KDO biosynthesis, ribulose-5P => CMP-KDO (module M00063, partly present)]
1) D-Ribulose 5-phosphate <=> D-Arabinose 5-phosphate. D-Arabinose 5-phosphate <=> D-Ribulose 5-phosphate (R01530, EC 5.3.1.13). Catalysed by arabinose-5-phosphate isomerase: CPE1_0224.
2) D-Arabinose 5-phosphate <=> 3-Deoxy-D-manno-octulosonate 8-phosphate. 3-Deoxy-D-manno-octulosonate 8-phosphate + Orthophosphate <=> Phosphoenolpyruvate + D-Arabinose 5-phosphate + H2O (R03254, EC 2.5.1.55). Catalysed by 2-dehydro-3-deoxyphosphooctonate aldolase (KDO 8-P synthase): kdsA (CPE1_0022).
3) 3-Deoxy-D-manno-octulosonate 8-phosphate <=> 3-Deoxy-D-manno-octulosonate. Reaction R03350. No gene is listed for this step.
4) 3-Deoxy-D-manno-octulosonate <=> CMP-3-deoxy-D-manno-octulosonate. CTP + 3-Deoxy-D-manno-octulosonate <=> Diphosphate + CMP-3-deoxy-D-manno-octulosonate (R03351, EC 2.7.7.38). Catalysed by 3-deoxy-manno-octulosonate cytidylyltransferase (CMP-KDO synthetase): kdsB (CPE1_0529).

[C1-unit interconversion, prokaryotes (module M00140, partly present)]
1) Tetrahydrofolate <=> 5,10-Methylenetetrahydrofolate. 5,10-Methylenetetrahydrofolate + Glycine + H2O <=> Tetrahydrofolate + L-Serine (R00945, EC 2.1.2.1). Catalysed by glycine hydroxymethyltransferase: glyA (CPE1_0229).
2) 5,10-Methylenetetrahydrofolate <=> 5,10-Methenyltetrahydrofolate. 5,10-Methylenetetrahydrofolate + NADP+ <=> 5,10-Methenyltetrahydrofolate + NADPH (R01220, EC 1.5.1.5). Catalysed by methylenetetrahydrofolate dehydrogenase (NADP+) / methenyltetrahydrofolate cyclohydrolase: folD (CPE1_0433).
3) 5,10-Methenyltetrahydrofolate <=> 10-Formyltetrahydrofolate. 5,10-Methenyltetrahydrofolate + H2O <=> 10-Formyltetrahydrofolate + H+ (R01655, EC 3.5.4.9). Catalysed by methylenetetrahydrofolate dehydrogenase (NADP+) / methenyltetrahydrofolate cyclohydrolase: folD.
4) 10-Formyltetrahydrofolate <=> Tetrahydrofolate. Reaction R00943. No gene is listed for this step.

[Adenine ribonucleotide biosynthesis, IMP => ADP,ATP (module M00049, partly present)]
1) IMP <=> N6-(1,2-Dicarboxyethyl)-AMP. Reaction R01135. No gene is listed for this step.
2) N6-(1,2-Dicarboxyethyl)-AMP <=> AMP. Reaction R01083. No gene is listed for this step.
3) AMP <=> ADP. ATP + AMP <=> 2 ADP (R00127, EC 2.7.4.3). Catalysed by adenylate kinase: adk (CPE1_0521), adk_1 (CPE1_0719).
4) ADP <=> ATP. ATP + NDP <=> ADP + Nucleoside triphosphate (R00331, EC 2.7.4.6). Catalysed by nucleoside-diphosphate kinase: ndk.

[Triacylglycerol biosynthesis (module M00089, partly present)]
1) sn-Glycerol 3-phosphate <=> 1-Acyl-sn-glycerol 3-phosphate. sn-Glycerol 3-phosphate + Acyl-CoA <=> 1-Acyl-sn-glycerol 3-phosphate + CoA (R00851, EC 2.3.1.15). Catalysed by glycerol-3-phosphate O-acyltransferase: CPE1_0770.
2) 1-Acyl-sn-glycerol 3-phosphate <=> Phosphatidate. Phosphatidate + CoA <=> 1-Acyl-sn-glycerol 3-phosphate + Acyl-CoA (R02241, EC 2.3.1.51). Catalysed by 1-acyl-sn-glycerol-3-phosphate acyltransferase: CPE1_0178, CPE1_0802.
3) Phosphatidate <=> 1,2-Diacyl-sn-glycerol. Reaction R02239. No gene is listed for this step.
4) 1,2-Diacyl-sn-glycerol <=> Triacylglycerol. Reaction R02251. No gene is listed for this step.

[Lipoic acid biosynthesis, plants and bacteria, octanoyl-ACP => dihydrolipoyl-E2/H (module M00881, partly present)]
1) Octanoyl-[acp] <=> [Lipoyl-carrier protein E2]-N6-octanoyl-L-lysine. Reaction R12427. No gene is listed for this step.
2) [Lipoyl-carrier protein E2]-N6-octanoyl-L-lysine <=> Enzyme N6-(dihydrolipoyl)lysine. [Lipoyl-carrier protein E2]-N6-octanoyl-L-lysine + [Fe-S] cluster scaffold protein carrying a [4Fe-4S]2+ cluster + 2 S-Adenosyl-L-methionine + 2 Reduced [2Fe-2S] ferredoxin + 8 H+ <=> Enzyme N6-(dihydrolipoyl)lysine + [Fe-S] cluster scaffold protein + 2 Hydrogen sulfide + 4 Fe2+ + 2 L-Methionine + 2 5'-Deoxyadenosine + 2 Oxidized [2Fe-2S] ferredoxin (R12423, EC 2.8.1.8). Catalysed by lipoyl synthase: lipA (CPE1_0893).
3) From the substrate of step 1: Octanoyl-[acp] <=> [Glycine cleavage system H]-N6-octanoyl-L-lysine. Reaction R12428. No gene is listed for this step.
4) [Glycine cleavage system H]-N6-octanoyl-L-lysine <=> Dihydrolipoylprotein. [Glycine cleavage system H]-N6-octanoyl-L-lysine + [Fe-S] cluster scaffold protein carrying a [4Fe-4S]2+ cluster + 2 S-Adenosyl-L-methionine + 2 Reduced [2Fe-2S] ferredoxin + 8 H+ <=> Dihydrolipoylprotein + [Fe-S] cluster scaffold protein + 2 Hydrogen sulfide + 4 Fe2+ + 2 L-Methionine + 2 5'-Deoxyadenosine + 2 Oxidized [2Fe-2S] ferredoxin (R12424, EC 2.8.1.8). Catalysed by lipoyl synthase: lipA.

[Guanine ribonucleotide degradation, GMP => Urate (module M00959, partly present)]
1) GMP <=> Guanosine. GMP + H2O <=> Guanosine + Orthophosphate (R01227, EC 3.1.3.5). Catalysed by 5'/3'-nucleotidase: surE.
2) Guanosine <=> Guanine. Guanosine + Orthophosphate <=> Guanine + alpha-D-Ribose 1-phosphate (R02147, EC 2.4.2.1). Catalysed by purine-nucleoside/S-methyl-5'-thioadenosine phosphorylase / adenosine deaminase: CPE1_0406.
3) Guanine <=> Xanthine. Reaction R01676. No gene is listed for this step.
4) Xanthine <=> Urate. Reaction R02103 or R02107. No gene is listed for this step.

[Further reactions]
* 5'-Methylthioadenosine <=> S-Methyl-5-thio-D-ribose 1-phosphate. 5'-Methylthioadenosine + Orthophosphate <=> Adenine + S-Methyl-5-thio-D-ribose 1-phosphate (R01402, EC 2.4.2.28). Catalysed by purine-nucleoside/S-methyl-5'-thioadenosine phosphorylase / adenosine deaminase: CPE1_0406.
* trans-Anhydromevalonate 5-phosphate <=> Isopentenyl phosphate. trans-Anhydromevalonate 5-phosphate <=> Isopentenyl phosphate + CO2 (R12895, EC 4.1.1.126). Catalysed by flavin prenyltransferase: CPE1_0502.
* D-Fructose 6-phosphate <=> D-Fructose 1,6-bisphosphate. ATP + D-Fructose 6-phosphate <=> ADP + D-Fructose 1,6-bisphosphate (R00756, EC 2.7.1.11). Catalysed by 6-phosphofructokinase 1: CPE1_0583.
* Glycine <=> Ammonia. Glycine + Tetrahydrofolate + NAD+ <=> 5,10-Methylenetetrahydrofolate + Ammonia + CO2 + NADH + H+ (R01221, EC 1.4.1.27). Catalysed by dihydrolipoyl dehydrogenase: lpdA; glycine cleavage system H protein: CPE1_0350.
* Demethylmenaquinol <=> Menaquinol. Demethylmenaquinol + S-Adenosyl-L-methionine <=> Menaquinol + S-Adenosyl-L-homocysteine (R09736, EC 2.1.1.163). Catalysed by demethylmenaquinone methyltransferase / 2-methoxy-6-polyprenyl-1,4-benzoquinol methylase: ubiE (CPE1_0234).
* 4-Hydroxybenzoate + all-trans-Polyprenyl diphosphate <=> 4-Hydroxy-3-polyprenylbenzoate. all-trans-Polyprenyl diphosphate + 4-Hydroxybenzoate <=> 4-Hydroxy-3-polyprenylbenzoate + Diphosphate (R05000, EC 2.5.1.39). Catalysed by 4-hydroxybenzoate polyprenyltransferase: ubiA (CPE1_0501).
* 4-Hydroxy-3-polyprenylbenzoate <=> 2-Polyprenylphenol. 2-Polyprenylphenol + CO2 <=> 4-Hydroxy-3-polyprenylbenzoate (R04985, EC 4.1.1.98). Catalysed by flavin prenyltransferase: CPE1_0502.
* 2-Methoxy-6-all-trans-polyprenyl-1,4-benzoquinol <=> 5-Methoxy-2-methyl-3-(all-trans-polyprenyl)benzene-1,4-diol. S-Adenosyl-L-methionine + 2-Methoxy-6-all-trans-polyprenyl-1,4-benzoquinol <=> S-Adenosyl-L-homocysteine + 5-Methoxy-2-methyl-3-(all-trans-polyprenyl)benzene-1,4-diol (R09737, EC 2.1.1.201). Catalysed by demethylmenaquinone methyltransferase / 2-methoxy-6-polyprenyl-1,4-benzoquinol methylase: ubiE.
* 2,5-Diamino-6-(5-phospho-D-ribosylamino)pyrimidin-4(3H)-one <=> Dihydroneopterin phosphate. 2,5-Diamino-6-(5-phospho-D-ribosylamino)pyrimidin-4(3H)-one <=> Dihydroneopterin phosphate + H2O (R11072, EC 4.2.1.160). Catalysed by 2,5-diamino-6-(5-phospho-D-ribosylamino)pyrimidin-4(3H)-one isomerase/dehydratase: trpF (CPE1_0674).
* 3-Hydroxy-L-kynurenine <=> 3-Hydroxyanthranilate. 3-Hydroxy-L-kynurenine + H2O <=> 3-Hydroxyanthranilate + L-Alanine (R02668, EC 3.7.1.3). Catalysed by kynureninase: kynU (CPE1_0671).
* 4-Methyl-2-oxopentanoate + Thiamin diphosphate <=> 3-Methyl-1-hydroxybutyl-ThPP + CO2 (R07601, EC 1.2.4.4). Catalysed by 2-oxoisovalerate dehydrogenase E1 component: CPE1_0322.
* 3-Methyl-1-hydroxybutyl-ThPP + Enzyme N6-(lipoyl)lysine <=> [Dihydrolipoyllysine-residue (2-methylpropanoyl)transferase] S-(3-methylbutanoyl)dihydrolipoyllysine + Thiamin diphosphate (R07602, EC 1.2.4.4). Catalysed by 2-oxoisovalerate dehydrogenase E1 component: CPE1_0322.
* D-Mannose 6-phosphate <=> D-Mannose 1-phosphate (R01818, EC 5.4.2.8). Catalysed by phosphomannomutase: CPE1_0335.
* Oxaloacetate <=> L-Aspartate. L-Aspartate + 2-Oxoglutarate <=> Oxaloacetate + L-Glutamate (R00355, EC 2.6.1.1). Catalysed by aspartate aminotransferase: CPE1_0006.
* Anthraniloyl-CoA <=> 2-Methylquinolin-4-ol. Anthraniloyl-CoA + 2 Malonyl-CoA <=> 2-Methylquinolin-4-ol + 3 CO2 + 3 CoA (R12049, EC 2.3.1.-). Catalysed by acyl carrier protein: acpP (CPE1_0472).
* Indoleglycerol phosphate <=> Indole. Indoleglycerol phosphate <=> Indole + D-Glyceraldehyde 3-phosphate (R02340, EC 4.2.1.20). Catalysed by tryptophan synthase alpha chain: trpA (CPE1_0672); tryptophan synthase beta chain: trpB (CPE1_0673).
* Orotate + 5-Phospho-alpha-D-ribose 1-diphosphate <=> Orotidine 5'-phosphate. Orotidine 5'-phosphate + Diphosphate <=> Orotate + 5-Phospho-alpha-D-ribose 1-diphosphate (R01870, EC 2.4.2.10). Catalysed by orotate phosphoribosyltransferase: pyrE (CPE1_0137).
* Starch <=> Maltodextrin. Starch + n H2O <=> (n+1) Maltodextrin (R11261, EC 3.2.1.68). Catalysed by isoamylase: CPE1_0395.
* 3-[(1-Carboxyvinyl)oxy]benzoate <=> 6-Amino-6-deoxyfutalosine. S-Adenosyl-L-methionine + 3-[(1-Carboxyvinyl)oxy]benzoate + H2O <=> 6-Amino-6-deoxyfutalosine + L-Methionine + HCO3- (R10667, EC 2.5.1.120). Catalysed by aminodeoxyfutalosine synthase: CPE1_0236.
* Dehypoxanthine futalosine <=> Cyclic dehypoxanthine futalosine. Dehypoxanthine futalosine + S-Adenosyl-L-methionine <=> Cyclic dehypoxanthine futalosine + 5'-Deoxyadenosine + L-Methionine (R08588, EC 1.21.98.1). Catalysed by cyclic dehypoxanthinyl futalosine synthase: CPE1_0811.
* Anthranilate <=> N-(5-Phospho-D-ribosyl)anthranilate. N-(5-Phospho-D-ribosyl)anthranilate + Diphosphate <=> Anthranilate + 5-Phospho-alpha-D-ribose 1-diphosphate (R01073, EC 2.4.2.18). Catalysed by anthranilate phosphoribosyltransferase: trpD (CPE1_0676).
* 1-(2-Carboxyphenylamino)-1-deoxy-D-ribulose 5-phosphate <=> Indoleglycerol phosphate. 1-(2-Carboxyphenylamino)-1-deoxy-D-ribulose 5-phosphate <=> Indoleglycerol phosphate + CO2 + H2O (R03508, EC 4.1.1.48). Catalysed by indole-3-glycerol phosphate synthase: trpC (CPE1_0675).
* Indoleglycerol phosphate <=> L-Tryptophan. L-Serine + Indoleglycerol phosphate <=> L-Tryptophan + D-Glyceraldehyde 3-phosphate + H2O (R02722, EC 4.2.1.20). Catalysed by tryptophan synthase alpha chain: trpA; tryptophan synthase beta chain: trpB.
* (2R)-3-Sulfolactate <=> 3-Sulfopyruvate. (2R)-3-Sulfolactate + NAD+ <=> 3-Sulfopyruvate + NADH + H+ (R07136, EC 1.1.1.37). Catalysed by malate dehydrogenase: mdhC.
